One subsystem of Clostridioides_4 (cgj-tang/MAMBO_MCMC_run), a genome-scale metabolic model of Clostridioides difficile BI1: 13 reactions and 10 genes.
The model file names no subsystems; reactions are grouped by the subsystem or pathway that their identifiers have in BiGG, VMH, KEGG or MetaCyc, so a group may be only a fragment of its pathway.

1. dimethyallyl diphosphate:NADP+ oxidoreductase, EC 1.17.1.2
   NADPH + H+ + 1-Hydroxy-2-methyl-2-butenyl 4-diphosphate → H2O + NADP + DMAPP  (cytosol_0)
   Genes: fig|699034.5.peg.1857

2. Dimethylallyl-diphosphate:isopentenyl-diphosphate, EC 2.5.1.1
   Isopentenyldiphosphate + DMAPP → PPi + H+ + Geranyldiphosphate  (cytosol_0)
   Genes: unknown genes and (fig|699034.5.peg.1122)

3. Geranyl-diphosphate:isopentenyl-diphosphate geranyltrans-transferase, EC 2.5.1.10
   Isopentenyldiphosphate + Geranyldiphosphate → PPi + H+ + Farnesyldiphosphate  (cytosol_0)
   Genes: (unknown gene and (fig|699034.5.peg.1122) and unknown genes or (fig|699034.5.peg.1122)

4. trans trans Farnesyl diphosphate isopentenyl diphosphate farnesyltranstransferase, EC 2.5.1.29
   Isopentenyldiphosphate + Farnesyldiphosphate → PPi + H+ + Geranylgeranyl diphosphate  (cytosol_0)
   Genes: fig|699034.5.peg.3301

5. Undecaprenyl diphosphate synthase, EC 2.5.1.31
   8 Isopentenyldiphosphate + Farnesyldiphosphate ⇌ 8 PPi + 8 H+ + Bactoprenyl diphosphate  (cytosol_0)
   Genes: (fig|699034.5.peg.2137) or (fig|699034.5.peg.2770)

6. 1-Deoxy-D-xylulose-5-phosphate isomeroreductase, EC 1.1.1.267
   NADP + 2-C-methyl-D-erythritol4-phosphate ⇌ NADPH + H+ + 1-deoxy-D-xylulose5-phosphate  (cytosol_0)
   Genes: fig|699034.5.peg.2132

7. 1-hydroxy-2-methyl-2-(E)-butenyl 4-diphosphate reductase (dmpp), EC 1.17.1.2
   NADH + H+ + 1-Hydroxy-2-methyl-2-butenyl 4-diphosphate → H2O + NAD + DMAPP  (cytosol_0)
   Genes: fig|699034.5.peg.1857

8. ATP:(R)-mevalonate 5-phosphotransferase, EC 2.7.1.36
   ATP + Mevalonic acid ⇌ ADP + H+ + 5-phosphomevalonate  (cytosol_0)
   Genes: fig|699034.5.peg.1844

9. isopentenyl diphosphate NAD oxidoreductase, EC 1.17.1.2
   NADH + H+ + 1-Hydroxy-2-methyl-2-butenyl 4-diphosphate → H2O + NAD + Isopentenyldiphosphate  (cytosol_0)
   Genes: fig|699034.5.peg.1857

10. CTP: 2-C-Methyl-D-erythritol 4-phosphate cytidylyltransferase, EC 2.7.7.60
   CTP + 2-C-methyl-D-erythritol4-phosphate ⇌ PPi + 4--cytidine5-diphospho-2-C-methyl-D-erythritol  (cytosol_0)
   Genes: fig|699034.5.peg.51

11. ATP 4 Cytidine 5 diphospho 2 C methyl D erythritol 2 phosphotransferase, EC 2.7.1.148
   ATP + 4--cytidine5-diphospho-2-C-methyl-D-erythritol ⇌ ADP + H+ + 2-phospho-4--cytidine5-diphospho-2-C-methyl-D-erythritol  (cytosol_0)
   Genes: fig|699034.5.peg.3587

12. 2 Phospho 4 cytidine 5 diphospho 2 C methyl D erythritol CMP lyase cyclizing, EC 4.6.1.12
   2-phospho-4--cytidine5-diphospho-2-C-methyl-D-erythritol ⇌ CMP + 2-C-methyl-D-erythritol2-4-cyclodiphosphate  (cytosol_0)
   Genes: fig|699034.5.peg.52

13. isopentenyl-diphosphate:NAD(P)+ oxidoreductase, EC 1.17.1.2
   NADPH + H+ + 1-Hydroxy-2-methyl-2-butenyl 4-diphosphate → H2O + NADP + Isopentenyldiphosphate  (cytosol_0)
   Genes: fig|699034.5.peg.1857

Genes: fig|699034.5.peg.1857, fig|699034.5.peg.3301, fig|699034.5.peg.2132, fig|699034.5.peg.52, fig|699034.5.peg.3587, fig|699034.5.peg.1844, fig|699034.5.peg.51, fig|699034.5.peg.1122, fig|699034.5.peg.2137, fig|699034.5.peg.2770

Subsystem: Terpenoid backbone biosynthesis